A KEGG organism pathway
Organism: Desulfuromonas sp. AOP6 (Prokaryotes > Bacteria > Thermodesulfobacteriota > Desulfuromonas)
Genes are placed on KEGG's reference pathway by orthology. The organism may not use every step.

Reaction sequence 1:
Step 1: Malonyl-[acyl-carrier protein] => Malonyl-[acp] methyl ester. S-Adenosyl-L-methionine + Malonyl-[acyl-carrier protein] <=> S-Adenosyl-L-homocysteine + Malonyl-[acp] methyl ester (R09543, EC 2.1.1.197). Catalysed by malonyl-CoA O-methyltransferase: bioC (AOP6_1200).
Step 2: Malonyl-[acp] methyl ester => 3-Ketoglutaryl-[acp] methyl ester. Malonyl-[acp] methyl ester + Malonyl-[acyl-carrier protein] <=> 3-Ketoglutaryl-[acp] methyl ester + CO2 + Acyl-carrier protein (R10115, EC 2.3.1.179). Catalysed by 3-oxoacyl-[acyl-carrier-protein] synthase II: fabF-2 (AOP6_1600).
Step 3: 3-Ketoglutaryl-[acp] methyl ester => 3-Hydroxyglutaryl-[acp] methyl ester. 3-Ketoglutaryl-[acp] methyl ester + NADPH + H+ <=> 3-Hydroxyglutaryl-[acp] methyl ester + NADP+ (R10116, EC 1.1.1.100). Catalysed by 3-oxoacyl-[acyl-carrier protein] reductase: fabG-2 (AOP6_1602).
Step 4: 3-Hydroxyglutaryl-[acp] methyl ester => Enoylglutaryl-[acp] methyl ester. 3-Hydroxyglutaryl-[acp] methyl ester <=> Enoylglutaryl-[acp] methyl ester + H2O (R10117, EC 4.2.1.59). Catalysed by 3-hydroxyacyl-[acyl-carrier-protein] dehydratase: fabZ (AOP6_1909).
Step 5: Enoylglutaryl-[acp] methyl ester => Glutaryl-[acp] methyl ester. Enoylglutaryl-[acp] methyl ester + NADPH + H+ <=> Glutaryl-[acp] methyl ester + NADP+ (R10118, EC 1.3.1.10). Catalysed by enoyl-[acyl-carrier protein] reductase I: AOP6_1013.
Step 6: Glutaryl-[acp] methyl ester => 3-Ketopimeloyl-[acp] methyl ester. Glutaryl-[acp] methyl ester + Malonyl-[acyl-carrier protein] <=> 3-Ketopimeloyl-[acp] methyl ester + CO2 + Acyl-carrier protein (R10119, EC 2.3.1.179). Catalysed by 3-oxoacyl-[acyl-carrier-protein] synthase II: fabF-2.
Step 7: 3-Ketopimeloyl-[acp] methyl ester => 3-Hydroxypimeloyl-[acp] methyl ester. 3-Ketopimeloyl-[acp] methyl ester + NADPH + H+ <=> 3-Hydroxypimeloyl-[acp] methyl ester + NADP+ (R10120, EC 1.1.1.100). Catalysed by 3-oxoacyl-[acyl-carrier protein] reductase: fabG-2.
Step 8: 3-Hydroxypimeloyl-[acp] methyl ester => Enoylpimeloyl-[acp] methyl ester. 3-Hydroxypimeloyl-[acp] methyl ester <=> Enoylpimeloyl-[acp] methyl ester + H2O (R10121, EC 4.2.1.59). Catalysed by 3-hydroxyacyl-[acyl-carrier-protein] dehydratase: fabZ.
Step 9: Enoylpimeloyl-[acp] methyl ester => Pimeloyl-[acyl-carrier protein] methyl ester. Enoylpimeloyl-[acp] methyl ester + NADPH + H+ <=> Pimeloyl-[acyl-carrier protein] methyl ester + NADP+ (R10122, EC 1.3.1.10). Catalysed by enoyl-[acyl-carrier protein] reductase I: AOP6_1013.
Step 10: Pimeloyl-[acyl-carrier protein] methyl ester => Pimeloyl-[acyl-carrier protein]. Pimeloyl-[acyl-carrier protein] methyl ester + H2O <=> Pimeloyl-[acyl-carrier protein] + Methanol (R09725, EC 3.1.1.85). Catalysed by pimeloyl-[acyl-carrier protein] methyl ester esterase: bioH (AOP6_1199).

Reaction sequence 2 (genes listed for only part of it):
Step 1: Pimeloyl-[acyl-carrier protein] => 8-Amino-7-oxononanoate. Reaction R10124. No gene is listed for this step.
Step 2: New starting compound: Pimeloyl-CoA => 8-Amino-7-oxononanoate. Reaction R03210. No gene is listed for this step.
Step 3: 8-Amino-7-oxononanoate => 7,8-Diaminononanoate. S-Adenosyl-L-methionine + 8-Amino-7-oxononanoate <=> S-Adenosyl-4-methylthio-2-oxobutanoate + 7,8-Diaminononanoate (R03231, EC 2.6.1.62). Catalysed by adenosylmethionine---8-amino-7-oxononanoate aminotransferase: bioA (AOP6_1564).
Step 4: 7,8-Diaminononanoate => Dethiobiotin. ATP + 7,8-Diaminononanoate + CO2 <=> ADP + Orthophosphate + Dethiobiotin (R03182, EC 6.3.3.3). Catalysed by dethiobiotin synthetase: bioD (AOP6_1563).
Step 5: Dethiobiotin => Biotin. Dethiobiotin + Sulfur donor + 2 S-Adenosyl-L-methionine + 2 e- + 2 H+ <=> Biotin + 2 L-Methionine + 2 5'-Deoxyadenosine (R01078, EC 2.8.1.6). Catalysed by biotin synthase: bioB (AOP6_1562).

Further reactions:
8-Amino-7-(carboxyamino)nonanoate => Dethiobiotin. 8-Amino-7-(carboxyamino)nonanoate + ATP <=> Dethiobiotin + ADP + Orthophosphate (R12934, EC 6.3.3.3). Catalysed by dethiobiotin synthetase: bioD.
Biotin => Biotinyl-5'-AMP. ATP + Biotin <=> Diphosphate + Biotinyl-5'-AMP (R01074, EC 6.3.4.15). Catalysed by BirA family transcriptional regulator, biotin operon repressor / biotin---[acetyl-CoA-carboxylase] ligase: birA (AOP6_1025).
Biotinyl-5'-AMP => Holo-[carboxylase]. Biotinyl-5'-AMP + Apo-[carboxylase] <=> AMP + Holo-[carboxylase] (R05145, EC 6.3.4.15). Catalysed by BirA family transcriptional regulator, biotin operon repressor / biotin---[acetyl-CoA-carboxylase] ligase: birA.

The pathway described above: Biotin metabolism - Desulfuromonas sp. AOP6
KEGG pathway dep00780
Class: Metabolism > Metabolism of cofactors and vitamins

Modules complete in this genome:
Pimeloyl-ACP biosynthesis, BioC-BioH pathway, malonyl-ACP => pimeloyl-ACP (M00572)
